Folate biosynthesis in Chlamydia trachomatis
Subsystem of 813.94 (emmamglass/PATHGENN), a genome-scale metabolic model of Chlamydia trachomatis. It holds 9 reactions and 5 genes.
The model file names no subsystems; reactions are grouped by the subsystem or pathway that their identifiers have in BiGG, VMH, KEGG or MetaCyc, so a group may be only a fragment of its pathway.
The model names genes by KEGG entries, such as ctrd:SOTOND1_00652. These are probably homologs, not this organism's own genes.

1. Dihydroneopterin Aldolase (rxn30368_c), EC 4.1.2.25
   Dihydroneopterin <=> Glycolaldehyde + 6-hydroxymethyl dihydropterin  (cytosol)
   Genes: ctrd:SOTOND1_00652

2. 2-amino-4-hydroxy-6-hydroxymethyldihydropteridine diphosphokinase (rxn30396_c), EC 2.7.6.3
   ATP + 6-hydroxymethyl dihydropterin <=> 2-Amino-4-hydroxy-6-hydroxymethyl-7-8-dihydropteridinediphosphate + AMP + 2 H+  (cytosol)
   Genes: ctrd:SOTOND1_00651

3. (2-amino-4-hydroxy-7,8-dihydropteridin-6-yl)methyl-diphosphate:4-aminobenzoate 2-amino-4-hydroxydihydropteridine-6-methenyltransferase (rxn30380_c), EC 2.5.1.15
   ABEE + 2-Amino-4-hydroxy-6-hydroxymethyl-7-8-dihydropteridinediphosphate => Dihydropteroate + PPi  (cytosol)
   Genes: ctrd:SOTOND1_00651

4. 2-Amino-4-hydroxy-6-hydroxymethyl-7,8-dihydropteridine:4- (rxn30369_c), EC 2.5.1.15
   ABEE + 6-hydroxymethyl dihydropterin <=> H2O + Dihydropteroate  (cytosol)
   Genes: ctrd:SOTOND1_00651

5. 7,8-dihydrofolate synthetase (rxn19488_c), EC 6.3.2.12, 6.3.2.17
   ATP + L-Glutamate + Dihydropteroate => ADP + Phosphate + H+ + Dihydrofolate  (cytosol)
   Genes: ctrd:SOTOND1_00649

6. Gtp 8,9-Hydrolase (rxn00302_c), EC 3.5.4.16
   H2O + GTP => Formamidopyrimidine nucleoside triphosphate + H+  (cytosol)
   Genes: wsu:WS2117 or fpd:CTM68_01020

7. Formamidopyrimidine Nucleoside Triphosphate Amidohydrolase (rxn03419_c), EC 3.5.4.16
   H2O + Formamidopyrimidine nucleoside triphosphate <=> Formate + 2,5-Diaminopyrimidine nucleoside triphosphate + H+  (cytosol)
   Genes: wsu:WS2117 or fpd:CTM68_01020

8. 2,5-Diaminopyrimidine Nucleoside Triphosphate Mutase (rxn03421_c), EC 3.5.4.16
   2,5-Diaminopyrimidine nucleoside triphosphate <=> 2,5-Diamino-6-(5'-triphosphoryl-3',4'-trihydroxy-2'-oxopentyl)- amino-4-oxopyrimidine  (cytosol)
   Genes: wsu:WS2117 or fpd:CTM68_01020

9. 2-Amino-4-Hydroxy-6-(Erythro-1,2,3-Trihydroxypropyl) Dihydropteridine Triphosphate Hydrolase (rxn03174_c), EC 3.5.4.16
   2,5-Diamino-6-(5'-triphosphoryl-3',4'-trihydroxy-2'-oxopentyl)- amino-4-oxopyrimidine => 7,8-Dihydroneopterin 3'-triphosphate + H2O  (cytosol)
   Genes: wsu:WS2117 or fpd:CTM68_01020